Path2Models BMID000000142707: Arginine and proline metabolism
Organism: Clostridium thermocellum (strain DSM 1313 / LMG 6656 / LQ8)
29 reactions and 26 genes.
The model assigns no subsystems; reactions are grouped by the KEGG pathway of their KEGG reaction, so a group may be only a fragment of its pathway. Arrows are two-way because the pipeline did not curate directions.

1. 2-(Nomega-L-arginino)succinate arginine-lyase (fumarate-forming), EC 4.3.2.1
   L-argininium(1+) + fumarate(2-) <=> (N(omega)-L-arginino)succinate(1-)  (intracellular)
   Genes: Clo1313_2055

2. L-Citrulline:L-aspartate ligase (AMP-forming), EC 6.3.4.5
   H(+) + diphosphate(3-) + AMP + (N(omega)-L-arginino)succinate(1-) <=> L-citrulline zwitterion + ATP + L-aspartate(1-)  (intracellular)
   Genes: Clo1313_2054

3. Carbamoyl-phosphate:L-ornithine carbamoyltransferase, EC 2.1.3.3
   H(+) + L-citrulline zwitterion + phosphate <=> L-ornithinium(1+) + carbamoyl phosphate(2-)  (intracellular)
   Genes: Clo1313_2561

4. N2-Acetyl-L-ornithine:L-glutamate N-acetyltransferase, EC 2.3.1.35
   L-ornithinium(1+) + N-acetyl-L-glutamate(2-) <=> N(2)-acetyl-L-ornithine zwitterion + L-glutamate  (intracellular)
   Genes: Clo1313_2150

5. N2-Acetyl-L-ornithine:2-oxoglutarate aminotransferase, EC 2.6.1.11
   2-oxoglutarate + N(2)-acetyl-L-ornithine zwitterion <=> 2-acetamido-5-oxopentanoate + L-glutamate  (intracellular)
   Genes: Clo1313_2558

6. N-acetyl-L-glutamate-5-semialdehyde:NADP+ 5-oxidoreductase (phosphrylating), EC 1.2.1.38
   H(+) + N-acetyl-L-gamma-glutamyl phosphate(3-) + NADPH <=> 2-acetamido-5-oxopentanoate + NADP(+) + phosphate  (intracellular)
   Genes: Clo1313_2555

7. L-Glutamate:NADP+ oxidoreductase (deaminating), EC 1.4.1.13, 1.4.1.2, 1.4.1.3, 1.4.1.4
   H2O + NADP(+) + L-glutamate <=> H(+) + NH4(+) + 2-oxoglutarate + NADPH  (intracellular)
   Genes: Clo1313_1847 or Clo1313_1467 or Clo1313_1657 or Clo1313_1849

8. L-erythro-4-hydroxyglutamate:2-oxoglutarate aminotransferase, EC 2.6.1.1, 2.6.1.23
   2-oxoglutarate + 4-hydroxy-L-glutamate(1-) <=> L-glutamate + D-4-hydroxy-2-oxoglutarate  (intracellular)
   Genes: Clo1313_1467 or Clo1313_1657

9. D-4-Hydroxy-2-oxoglutarate glyoxylate-lyase, EC 4.1.1.3, 4.1.2.14, 4.1.3.16
   pyruvate + glyoxylate <=> D-4-hydroxy-2-oxoglutarate  (intracellular)
   Genes: Clo1313_1523 or Clo1313_1712

10. D-Aspartate:2-oxoglutarate aminotransferase, EC 2.6.1.21
   4-hydroxy-L-glutamate(1-) + oxaloacetate <=> D-4-hydroxy-2-oxoglutarate + D-aspartate(1-)  (intracellular)
   Genes: Clo1313_1467 or Clo1313_1657

11. L-Glutamate:ammonia ligase (ADP-forming), EC 6.3.1.2
   H(+) + L-glutamine zwitterion + ADP + phosphate <=> NH4(+) + ATP + L-glutamate  (intracellular)
   Genes: Clo1313_1357 or Clo1313_2031 or Clo1313_2038 or Clo1313_2303

12. acetyl-CoA:L-glutamate N-acetyltransferase, EC 2.1.4.1, 2.3.1.1
   H(+) + CoA + N-acetyl-L-glutamate(2-) <=> acetyl-CoA(4-) + L-glutamate  (intracellular)
   Genes: Clo1313_2150

13. ATP:L-glutamate 5-phosphotransferase, EC 2.7.2.11
   ATP + L-glutamate <=> L-gamma-glutamyl phosphate(2-) + ADP  (intracellular)
   Genes: Clo1313_2439

14. L-glutamate-5-semialdehyde:NADP+ 5-oxidoreductase (phosphorylating), EC 1.2.1.41
   H(+) + L-gamma-glutamyl phosphate(2-) + NADPH <=> L-glutamic 5-semialdehyde zwitterion + NADP(+) + phosphate  (intracellular)
   Genes: Clo1313_1967

15. L-Proline:NADP+ 5-oxidoreductase, EC 1.5.1.2
   2 H(+) + (S)-1-pyrroline-5-carboxylate + NADPH <=> L-proline + NADP(+)  (intracellular)
   Genes: Clo1313_1551

16. trans-4-Hydroxy-L-proline:NADP+ 5-oxidoreductase, EC 1.5.1.12, 1.5.1.2
   H(+) + H(+) + NADPH + 1-pyrroline-3-hydroxy-5-carboxylate <=> NADP(+) + trans-4-hydroxy-L-proline zwitterion  (intracellular)
   Genes: Clo1313_1551

17. trans-4-Hydroxy-L-proline:NAD+ 5-oxidoreductase, EC 1.5.1.12, 1.5.1.2
   H(+) + H(+) + NADH(2-) + 1-pyrroline-3-hydroxy-5-carboxylate <=> NAD(+) + trans-4-hydroxy-L-proline zwitterion  (intracellular)
   Genes: Clo1313_1551

18. trans-4-Hydroxy-L-proline:(acceptor) oxidoreductase, EC 1.5.-.-, 1.5.1.12, 1.5.99.8
   H(+) + FADH2 + 1-pyrroline-3-hydroxy-5-carboxylate <=> trans-4-hydroxy-L-proline zwitterion + FAD  (intracellular)
   Genes: Clo1313_1551

19. L-Proline:NAD+ 5-oxidoreductase, EC 1.5.1.2, 1.5.99.8
   H(+) + H(+) + NADH(2-) + (S)-1-pyrroline-5-carboxylate <=> L-proline + NAD(+)  (intracellular)
   Genes: Clo1313_1551

20. L-glutamate:NAD+ oxidoreductase (deaminating), EC 1.4.1.2, 1.4.1.3, 1.4.1.4
   H2O + NAD(+) + L-glutamate <=> H(+) + NADH(2-) + NH4(+) + 2-oxoglutarate  (intracellular)
   Genes: Clo1313_1847 or Clo1313_1467 or Clo1313_1657 or Clo1313_1849

21. Urea amidohydrolase, EC 3.5.1.5
   2 H(+) + urea + H2O <=> CO(2) + 2 NH4(+)  (intracellular)
   Genes: Clo1313_2490 or Clo1313_2491 or Clo1313_2492

22. S-adenosyl-L-methionine carboxy-lyase [(5-deoxy-5-adenosyl)(3-aminopropyl)methylsulfonium-forming], EC 4.1.1.50
   H(+) + S-adenosyl-L-methionine <=> CO(2) + S-adenosylmethioninaminium  (intracellular)
   Genes: Clo1313_1509

23. S-adenosylmethioninamine:putrescine 3-aminopropyltransferase, EC 2.5.1.16
   H(+) + spermidine(3+) + 5'-S-methyl-5'-thioadenosine <=> putrescine + S-adenosylmethioninaminium  (intracellular)
   Genes: Clo1313_1530

24. S-adenosylmethioninamine:spermidine 3-aminopropyltransferase, EC 2.5.1.16, 2.5.1.22
   H(+) + 5'-S-methyl-5'-thioadenosine + spermine(4+) <=> spermidine(3+) + S-adenosylmethioninaminium  (intracellular)
   Genes: Clo1313_1530

25. Agmatine amidinohydrolase, EC 3.5.3.11
   H2O + agmatinium(2+) <=> urea + putrescine  (intracellular)
   Genes: Clo1313_1529

26. L-Glutamine amidohydrolase, EC 1.4.1.13, 1.4.7.1, 3.5.1.2, 3.5.1.38, 4.3.3.6, 6.3.5.4, 6.3.5.5
   H2O + L-glutamine zwitterion <=> NH4(+) + L-glutamate  (intracellular)
   Genes: Clo1313_1357 or Clo1313_2031 or Clo1313_2038 or Clo1313_2303

27. L-proline:(acceptor) oxidoreductase, EC 1.5.99.8
   H(+) + AH2 + (S)-1-pyrroline-5-carboxylate <=> L-proline + an oxidized electron acceptor  (intracellular)
   Genes: Clo1313_1551

28. N2-Acetyl-L-ornithine amidohydrolase, EC 3.5.1.14, 3.5.1.16
   H2O + N(2)-acetyl-L-ornithine zwitterion <=> L-ornithinium(1+) + acetate  (intracellular)
   Genes: Clo1313_2150

29. ATP:N-acetyl-L-glutamate 5-phosphotransferase, EC 2.7.2.8
   ATP + N-acetyl-L-glutamate(2-) <=> N-acetyl-L-gamma-glutamyl phosphate(3-) + ADP  (intracellular)
   Genes: Clo1313_2556